Rectum.out.p_ctg.gfa.seq.fa.len.circular.fa.090 (ParkinsonLab/ChickenGIT_modeling): 1,3-dimethylbenzene degradation to 3-methylbenzoate
Organism: an organism or community that the file does not name
8 reactions and 2 genes.

reaction | equation | compartment | EC | gene rule | PMID
rxn00957_c0: 4-hydroxybenzaldehyde:NAD+ oxidoreductase | H2O + NAD + p-Hydroxybenzaldehyde ⇌ 2 H+ + NADH + 4-Hydroxybenzoate | cytosol | 1.2.1.28 | Rectum_out_p_ctg_gfa_seq_fa_len_circular_923390_924817 | -
rxn01032_c0: Benzaldehyde:NAD+ oxidoreductase | H2O + NAD + Benzaldehyde ⇌ 2 H+ + NADH + Benzoate | cytosol | 1.2.1.28 | Rectum_out_p_ctg_gfa_seq_fa_len_circular_923390_924817 | -
rxn01902_c0: Phenylethylalcohol:NAD+ oxidoreductase | NAD + 2-phenylethanol ⇌ H+ + NADH + alpha-Tolualdehyde | cytosol | 1.1.1.1 | Rectum_out_p_ctg_gfa_seq_fa_len_circular_477059_479638 | -
rxn02996_c0: 4-Hydroxyphenylethanol:NAD+ oxidoreductase | NAD + Tyrosol ⇌ H+ + NADH + 4-Hydroxyphenylacetaldehyde | cytosol | 1.1.1.1 | Rectum_out_p_ctg_gfa_seq_fa_len_circular_477059_479638 | -
rxn03601_c0: p-Methylbenzaldehyde:NADP+ oxidoreductase | H2O + NADP + p-Tolualdehyde ⇌ 2 H+ + NADPH + Toluate | cytosol | 1.2.1.28 | Rectum_out_p_ctg_gfa_seq_fa_len_circular_923390_924817 | -
rxn03934_c0: rxn03934 | H2O + NADP + o-Tolualdehyde ⇌ 2 H+ + NADPH + o-Toluate | cytosol | 1.2.1.28 | Rectum_out_p_ctg_gfa_seq_fa_len_circular_923390_924817 | -
rxn03935_c0: rxn03935 | H2O + NADP + m-Tolualdehyde ⇌ 2 H+ + NADPH + m-toluate | cytosol | 1.2.1.28 | Rectum_out_p_ctg_gfa_seq_fa_len_circular_923390_924817 | -
rxn07482_c0: 3-hydroxybenzaldehyde:NAD+ oxidoreductase | H2O + NAD + 3-Hydroxybenzaldehyde ⇌ 2 H+ + NADH + 3-Hydroxybenzoate | cytosol | 1.2.1.28 | Rectum_out_p_ctg_gfa_seq_fa_len_circular_923390_924817 | -

Genes: Rectum_out_p_ctg_gfa_seq_fa_len_circular_923390_924817, Rectum_out_p_ctg_gfa_seq_fa_len_circular_477059_479638